Benzoxazinoid biosynthesis in Coprococcus catus GD/7
Subsystem of Path2Models BMID000000142522, a genome-scale metabolic model of Coprococcus catus GD/7. It holds 1 reaction and 1 gene.
The model assigns no subsystems; reactions are grouped by the KEGG pathway of their KEGG reaction, so a group may be only a fragment of its pathway. Arrows are two-way because the pipeline did not curate directions.

reaction | equation | compartment | EC | gene rule | PMID
MNXR5141_i: (1S,2R)-1-C-(indol-3-yl)glycerol 3-phosphate D-glyceraldehyde-3-phosphate-lyase | indole + D-glyceraldehyde 3-phosphate <=> (1S,2R)-1-C-(indol-3-yl)glycerol 3-phosphate(2-) | intracellular | 4.1.2.8, 4.2.1.20 | CC1_25590 | -